Fatty acid biosynthesis: Long chain omega-3 synthesis in an organism that the file does not name
Subsystem of OptFlux repository model iLB1027_lipid, a genome-scale metabolic model of an organism that the file does not name. It holds 130 reactions and 15 genes.
The model file names no subsystems; reactions are grouped by the subsystem or pathway that their identifiers have in BiGG, VMH, KEGG or MetaCyc, so a group may be only a fragment of its pathway.

- 3 H+ + (6Z,9Z,12Z,15Z)-octadecatetraenoyl-CoA + 2 NADPH + Malonyl-CoA → 2 NADP+ + CO2 + (8Z,11Z,14Z,17Z)-eicosatetraenoyl-CoA + H2O + CoA in the cytoplasm. Delta 6 elongase (eicosatetraenoic acid forming), encoded by G_306647 or G_304051.
- 1-22:6(4Z,7Z,10Z,13Z,16Z,19Z)-2-lysophosphatidylcholine + (8Z,11Z,14Z,17Z)-eicosatetraenoyl-CoA → CoA + Phosphatidylcholine(22:6(4Z,7Z,10Z,13Z,16Z,19Z)/20:4(8Z,11Z,14Z,17Z)) in the cytoplasm. 2-lysophosphatidylcholine O-acyl transferase (22:6(4Z,7Z,10Z,13Z,16Z,19Z)/20:4(8Z,11Z,14Z,17Z)), encoded by G_306112.
- 2 NADH + Oxygen + Phosphatidylcholine(22:6(4Z,7Z,10Z,13Z,16Z,19Z)/20:4(8Z,11Z,14Z,17Z)) + 2 Ferricytochrome b5 → 2 NAD+ + 2 Ferrocytochrome b5 + 2 H2O + Phosphatidylcholine(22:6(4Z,7Z,10Z,13Z,16Z,19Z)/20:5(5Z,8Z,11Z,14Z,17Z)) in the cytoplasm. Delta 5 desaturase (22:6(4Z,7Z,10Z,13Z,16Z,19Z)/20:5(5z,8Z,11Z,14Z,17Z))(PC sn-2), encoded by G_304710.
- 2 H+ + Oxygen + 2 Ferrocytochrome b5 + Phosphatidylcholine(22:6(4Z,7Z,10Z,13Z,16Z,19Z)/20:3(8Z,11Z,14Z)) → 2 H2O + Phosphatidylcholine(22:6(4Z,7Z,10Z,13Z,16Z,19Z)/20:4(5Z,8Z,11Z,14Z)) + 2 Ferricytochrome b5 in the cytoplasm. Delta 5 desaturase (22:6(4Z,7Z,10Z,13Z,16Z,19Z)/20:4(5z,8Z,11Z,14Z))(PC sn-2), encoded by G_304710 or G_306355.
- 2 NADH + Phosphatidylcholine(16:0/18:3(9Z,12Z,15Z)) + Oxygen + 2 Ferricytochrome b5 → Phosphatidylcholine(16:0/18:4(6Z,9Z,12Z,15Z)) + 2 NAD+ + 2 Ferrocytochrome b5 + 2 H2O in the cytoplasm. Delta-6 desaturase (16:0/18:4(6Z,9Z,12Z,15Z))(PC sn-2), encoded by G_304705.
- 2 H+ + Oxygen + 2 Ferrocytochrome b5 + Phosphatidylcholine(16:1(9Z)/20:3(8Z,11Z,14Z)) → Phosphatidylcholine(16:1(9Z)/20:4(5Z,8Z,11Z,14Z)) + 2 H2O + 2 Ferricytochrome b5 in the cytoplasm. Delta 5 desaturase (16:1(9Z)/20:4(5z,8Z,11Z,14Z))(PC sn-2), encoded by G_304710 or G_306355.
- Phosphatidylcholine(22:6(4Z,7Z,10Z,13Z,16Z,19Z)/18:3(9Z,12Z,15Z)) + 2 NADH + Oxygen + 2 Ferricytochrome b5 → 2 NAD+ + 2 Ferrocytochrome b5 + 2 H2O + Phosphatidylcholine(22:6(4Z,7Z,10Z,13Z,16Z,19Z)/18:4(6Z,9Z,12Z,15Z)) in the cytoplasm. Delta-6 desaturase (22:6(4Z,7Z,10Z,13Z,16Z,19Z)/18:4(6Z,9Z,12Z,15Z))(PC sn-2), encoded by G_304705.
- 2 H+ + Phosphatidylcholine(16:0/20:3(8Z,11Z,14Z)) + Oxygen + 2 Ferrocytochrome b5 → Phosphatidylcholine(16:0/20:4(5Z,8Z,11Z,14Z)) + 2 H2O + 2 Ferricytochrome b5 in the cytoplasm. Delta 5 desaturase (16:0/20:4(5z,8Z,11Z,14Z))(PC sn-2), encoded by G_304710 or G_306355.
- 2 NADH + Oxygen + Phosphatidylcholine(20:5(5Z,8Z,11Z,14Z,17Z)/22:5(7Z,10Z,13Z,16Z,19Z)) + 2 Ferricytochrome b5 → 2 NAD+ + Phosphatidylcholine(20:5(5Z,8Z,11Z,14Z,17Z)/22:6(4Z,7Z,10Z,13Z,16Z,19Z)) + 2 Ferrocytochrome b5 + 2 H2O in the cytoplasm. Delta 4 desaturase (20:5(5Z,8Z,11Z,14Z,17Z)/22:6(4Z,7Z,10Z,13Z,16Z,19Z))(PC sn-2), encoded by G_308832.
- Phosphatidylcholine(20:5(5Z,8Z,11Z,14Z,17Z)/20:3(8Z,11Z,14Z)) + 2 H+ + Oxygen + 2 Ferrocytochrome b5 → Phosphatidylcholine(20:5(5Z,8Z,11Z,14Z,17Z)/20:4(5Z,8Z,11Z,14Z)) + 2 H2O + 2 Ferricytochrome b5 in the cytoplasm. Delta 5 desaturase (20:5(5Z,8Z,11Z,14Z,17Z)/20:4(5z,8Z,11Z,14Z))(PC sn-2), encoded by G_304710 or G_306355.
- 2 NADH + Oxygen + Phosphatidylcholine(16:0/20:4(8Z,11Z,14Z,17Z)) + 2 Ferricytochrome b5 → 2 NAD+ + 2 Ferrocytochrome b5 + Phosphatidylcholine(16:0/20:5(5Z,8Z,11Z,14Z,17Z)) + 2 H2O in the cytoplasm. Delta 5 desaturase (16:0/20:5(5z,8Z,11Z,14Z,17Z))(PC sn-2), encoded by G_304710.
- 2 H+ + Oxygen + Phosphatidylcholine(18:1(9Z)/20:3(8Z,11Z,14Z)) + 2 Ferrocytochrome b5 → 2 H2O + Phosphatidylcholine(18:1(9Z)/20:4(5Z,8Z,11Z,14Z)) + 2 Ferricytochrome b5 in the cytoplasm. Delta 5 desaturase (18:1(9Z)/20:4(5z,8Z,11Z,14Z))(PC sn-2), encoded by G_304710 or G_306355.
- 2 NADH + Oxygen + Phosphatidylcholine(22:6(4Z,7Z,10Z,13Z,16Z,19Z)/22:5(7Z,10Z,13Z,16Z,19Z)) + 2 Ferricytochrome b5 → 2 NAD+ + 2 Ferrocytochrome b5 + 2 H2O + Phosphatidylcholine(22:6(4Z,7Z,10Z,13Z,16Z,19Z)/22:6(4Z,7Z,10Z,13Z,16Z,19Z)) in the cytoplasm. Delta 4 desaturase (22:6(4Z,7Z,10Z,13Z,16Z,19Z)/22:6(4Z,7Z,10Z,13Z,16Z,19Z))(PC sn-2), encoded by G_308832.
- 2 H+ + Phosphatidylcholine(18:0/20:3(8Z,11Z,14Z)) + Oxygen + 2 Ferrocytochrome b5 → Phosphatidylcholine(18:0/20:4(5Z,8Z,11Z,14Z)) + 2 H2O + 2 Ferricytochrome b5 in the cytoplasm. Delta 5 desaturase (18:0/20:4(5z,8Z,11Z,14Z))(PC sn-2), encoded by G_304710 or G_306355.
- 2 NADH + Phosphatidylcholine(18:1(9Z)/18:1(9Z)) + Oxygen + 2 Ferricytochrome b5 → 2 NAD+ + 2 Ferrocytochrome b5 + Phosphatidylcholine(18:1(9Z)/18:2(9Z,12Z)) + 2 H2O in the cytoplasm. omega-6 desaturase (18:1(9Z)/18:2(9Z,12Z)) (PC sn-2), encoded by G_309614.
- 2 H+ + Oxygen + 2 Ferrocytochrome b5 + Phosphatidylcholine(14:0/20:3(8Z,11Z,14Z)) → Phosphatidylcholine(14:0/20:4(5Z,8Z,11Z,14Z)) + 2 H2O + 2 Ferricytochrome b5 in the cytoplasm. Delta 5 desaturase (14:0/20:4(5z,8Z,11Z,14Z))(PC sn-2), encoded by G_304710 or G_306355.
- 2 NADH + Phosphatidylcholine(18:0/22:5(7Z,10Z,13Z,16Z,19Z)) + Oxygen + 2 Ferricytochrome b5 → 2 NAD+ + Phosphatidylcholine(18:0/22:6(4Z,7Z,10Z,13Z,16Z,19Z)) + 2 Ferrocytochrome b5 + 2 H2O in the cytoplasm. Delta 4 desaturase (18:0/22:6(4Z,7Z,10Z,13Z,16Z,19Z))(PC sn-2), encoded by G_308832.
- 2 H+ + Oxygen + 2 Ferrocytochrome b5 + Phosphatidylcholine(18:2(9Z,12Z)/20:3(8Z,11Z,14Z)) → 2 H2O + Phosphatidylcholine(18:2(9Z,12Z)/20:4(5Z,8Z,11Z,14Z)) + 2 Ferricytochrome b5 in the cytoplasm. Delta 5 desaturase (18:2(9Z,12Z)/20:4(5z,8Z,11Z,14Z))(PC sn-2), encoded by G_304710 or G_306355.
- 2 NADH + Oxygen + Phosphatidylcholine(18:1(9Z)/18:3(9Z,12Z,15Z)) + 2 Ferricytochrome b5 → Phosphatidylcholine(18:1(9Z)/18:4(6Z,9Z,12Z,15Z)) + 2 NAD+ + 2 Ferrocytochrome b5 + 2 H2O in the cytoplasm. Delta-6 desaturase (18:1(9Z)/18:4(6Z,9Z,12Z,15Z))(PC sn-2), encoded by G_304705.
- Phosphatidylcholine(18:1(9Z)/18:4(6Z,9Z,12Z,15Z)) + H2O → H+ + (6Z,9Z,12Z,15Z)-octadecatetraenoate + 1-18:1(9Z)-2-lysophosphatidylcholine in the cytoplasm. Phospholipase A2 (18:1(9Z)/18:4(6Z,9Z,12Z,15Z)) (phosphatidylcholine), encoded by ((G_301837 or G_300088) or G_311105) or G_302917.
- (7Z,10Z,13Z,16Z,19Z)-docosapentaenoyl-CoA + 1-18:1(9Z)-2-lysophosphatidylcholine → Phosphatidylcholine(18:1(9Z)/22:5(7Z,10Z,13Z,16Z,19Z)) + CoA in the cytoplasm. 2-lysophosphatidylcholine O-acyl transferase (18:1(9Z)/22:5(7Z,10Z,13Z,16Z,19Z)), encoded by G_306112.
- 2 NADH + Oxygen + Phosphatidylcholine(18:1(9Z)/22:5(7Z,10Z,13Z,16Z,19Z)) + 2 Ferricytochrome b5 → 2 NAD+ + Phosphatidylcholine(18:1(9Z)/22:6(4Z,7Z,10Z,13Z,16Z,19Z)) + 2 Ferrocytochrome b5 + 2 H2O in the cytoplasm. Delta 4 desaturase (18:1(9Z)/22:6(4Z,7Z,10Z,13Z,16Z,19Z))(PC sn-2), encoded by G_308832.
- 2 NADH + Phosphatidylcholine(18:1(9Z)/22:6(4Z,7Z,10Z,13Z,16Z,19Z)) + Oxygen + 2 Ferricytochrome b5 → 2 NAD+ + Phosphatidylcholine(18:2(9Z,12Z)/22:6(4Z,7Z,10Z,13Z,16Z,19Z)) + 2 Ferrocytochrome b5 + 2 H2O in the cytoplasm. omega-6 desaturase (18:2(9Z,12Z)/22:6(4Z,7Z,10Z,13Z,16Z,19Z)) (PC sn-1), encoded by G_309614.
- (8Z,11Z,14Z)-eicosatrienoyl-CoA + 1-18:1(9Z)-2-lysophosphatidylcholine → Phosphatidylcholine(18:1(9Z)/20:3(8Z,11Z,14Z)) + CoA in the cytoplasm. 2-lysophosphatidylcholine O-acyl transferase (18:1(9Z)/20:3(8Z,11Z,14Z)), encoded by G_306112.
- 2 NADH + Oxygen + Phosphatidylcholine(18:1(9Z)/20:3(8Z,11Z,14Z)) + 2 Ferricytochrome b5 → Phosphatidylcholine(18:1(9Z)/20:4(8Z,11Z,14Z,17Z)) + 2 NAD+ + 2 Ferrocytochrome b5 + 2 H2O in the cytoplasm. Omega-3 desaturase (18:1(9Z)/20:4(8Z,11Z,14Z,17Z))(PC sn-2), encoded by G_301403.
- Phosphatidylcholine(18:1(9Z)/20:4(8Z,11Z,14Z,17Z)) + 2 NADH + Oxygen + 2 Ferricytochrome b5 → 2 NAD+ + Phosphatidylcholine(18:1(9Z)/20:5(5Z,8Z,11Z,14Z,17Z)) + 2 Ferrocytochrome b5 + 2 H2O in the cytoplasm. Delta 5 desaturase (18:1(9Z)/20:5(5z,8Z,11Z,14Z,17Z))(PC sn-2), encoded by G_304710.
- Phosphatidylcholine(18:1(9Z)/20:5(5Z,8Z,11Z,14Z,17Z)) + 2 NADH + Oxygen + 2 Ferricytochrome b5 → 2 NAD+ + Phosphatidylcholine(18:2(9Z,12Z)/20:5(5Z,8Z,11Z,14Z,17Z)) + 2 Ferrocytochrome b5 + 2 H2O in the cytoplasm. omega-6 desaturase (18:2(9Z,12Z)/20:5(5Z,8Z,11Z,14Z,17Z)) (PC sn-1), encoded by G_309614.
- (8Z,11Z,14Z,17Z)-eicosatetraenoyl-CoA + 1-18:1(9Z)-2-lysophosphatidylcholine → Phosphatidylcholine(18:1(9Z)/20:4(8Z,11Z,14Z,17Z)) + CoA in the cytoplasm. 2-lysophosphatidylcholine O-acyl transferase (18:1(9Z)/20:4(8Z,11Z,14Z,17Z)), encoded by G_306112.
- 2 NADH + Phosphatidylcholine(20:5(5Z,8Z,11Z,14Z,17Z)/18:3(6Z,9Z,12Z)) + Oxygen + 2 Ferricytochrome b5 → Phosphatidylcholine(20:5(5Z,8Z,11Z,14Z,17Z)/18:4(6Z,9Z,12Z,15Z)) + 2 NAD+ + 2 Ferrocytochrome b5 + 2 H2O in the cytoplasm. Omega-3 desaturase (20:5(5Z,8Z,11Z,14Z,17Z)/18:4(6Z,9Z,12Z,15Z))(PC sn-2), encoded by G_301403.
- Phosphatidylcholine(20:5(5Z,8Z,11Z,14Z,17Z)/18:4(6Z,9Z,12Z,15Z)) + H2O → H+ + 1-20:5(5Z,8Z,11Z,14Z,17Z)-2-lysophosphatidylcholine + (6Z,9Z,12Z,15Z)-octadecatetraenoate in the cytoplasm. Phospholipase A2 (20:5(5Z,8Z,11Z,14Z,17Z)/18:4(6Z,9Z,12Z,15Z)) (phosphatidylcholine), encoded by ((G_301837 or G_300088) or G_311105) or G_302917.
- 1-20:5(5Z,8Z,11Z,14Z,17Z)-2-lysophosphatidylcholine + (8Z,11Z,14Z,17Z)-eicosatetraenoyl-CoA → Phosphatidylcholine(20:5(5Z,8Z,11Z,14Z,17Z)/20:4(8Z,11Z,14Z,17Z)) + CoA in the cytoplasm. 2-lysophosphatidylcholine O-acyl transferase (20:5(5Z,8Z,11Z,14Z,17Z)/20:4(8Z,11Z,14Z,17Z)), encoded by G_306112.
- 2 NADH + Phosphatidylcholine(20:5(5Z,8Z,11Z,14Z,17Z)/20:4(8Z,11Z,14Z,17Z)) + Oxygen + 2 Ferricytochrome b5 → Phosphatidylcholine(20:5(5Z,8Z,11Z,14Z,17Z)/20:5(5Z,8Z,11Z,14Z,17Z)) + 2 NAD+ + 2 Ferrocytochrome b5 + 2 H2O in the cytoplasm. Delta 5 desaturase (20:5(5Z,8Z,11Z,14Z,17Z)/20:5(5z,8Z,11Z,14Z,17Z))(PC sn-2), encoded by G_304710.
- (8Z,11Z,14Z)-eicosatrienoyl-CoA + 1-20:5(5Z,8Z,11Z,14Z,17Z)-2-lysophosphatidylcholine → Phosphatidylcholine(20:5(5Z,8Z,11Z,14Z,17Z)/20:3(8Z,11Z,14Z)) + CoA in the cytoplasm. 2-lysophosphatidylcholine O-acyl transferase (20:5(5Z,8Z,11Z,14Z,17Z)/20:3(8Z,11Z,14Z)), encoded by G_306112.
- Phosphatidylcholine(20:5(5Z,8Z,11Z,14Z,17Z)/20:3(8Z,11Z,14Z)) + 2 NADH + Oxygen + 2 Ferricytochrome b5 → 2 NAD+ + Phosphatidylcholine(20:5(5Z,8Z,11Z,14Z,17Z)/20:4(8Z,11Z,14Z,17Z)) + 2 Ferrocytochrome b5 + 2 H2O in the cytoplasm. Omega-3 desaturase (20:5(5Z,8Z,11Z,14Z,17Z)/20:4(8Z,11Z,14Z,17Z))(PC sn-2), encoded by G_301403.
- (7Z,10Z,13Z,16Z,19Z)-docosapentaenoyl-CoA + 1-20:5(5Z,8Z,11Z,14Z,17Z)-2-lysophosphatidylcholine → Phosphatidylcholine(20:5(5Z,8Z,11Z,14Z,17Z)/22:5(7Z,10Z,13Z,16Z,19Z)) + CoA in the cytoplasm. 2-lysophosphatidylcholine O-acyl transferase (20:5(5Z,8Z,11Z,14Z,17Z)/22:5(7Z,10Z,13Z,16Z,19Z)), encoded by G_306112.
- 2 NADH + Oxygen + Phosphatidylcholine(22:6(4Z,7Z,10Z,13Z,16Z,19Z)/20:3(8Z,11Z,14Z)) + 2 Ferricytochrome b5 → 2 NAD+ + 2 Ferrocytochrome b5 + 2 H2O + Phosphatidylcholine(22:6(4Z,7Z,10Z,13Z,16Z,19Z)/20:4(8Z,11Z,14Z,17Z)) in the cytoplasm. Omega-3 desaturase (22:6(4Z,7Z,10Z,13Z,16Z,19Z)/20:4(8Z,11Z,14Z,17Z))(PC sn-2), encoded by G_301403.
- 2 NADH + Oxygen + Phosphatidylcholine(18:0/18:1(9Z)) + 2 Ferricytochrome b5 → Phosphatidylcholine(18:0/18:2(9Z,12Z)) + 2 NAD+ + 2 Ferrocytochrome b5 + 2 H2O in the cytoplasm. omega-6 desaturase (18:0/18:2(9Z,12Z)) (PC sn-2), encoded by G_309614.
- Phosphatidylcholine(18:0/18:2(9Z,12Z)) + 2 NADH + Oxygen + 2 Ferricytochrome b5 → 2 NAD+ + 2 Ferrocytochrome b5 + Phosphatidylcholine(18:0/18:3(6Z,9Z,12Z)) + 2 H2O in the cytoplasm. Delta-6 desaturase (18:0/18:3(6Z,9Z,12Z))(PC sn-2), encoded by G_304705.
- 2 NADH + Oxygen + Phosphatidylcholine(18:0/18:3(6Z,9Z,12Z)) + 2 Ferricytochrome b5 → 2 NAD+ + 2 Ferrocytochrome b5 + 2 H2O + Phosphatidylcholine(18:0/18:4(6Z,9Z,12Z,15Z)) in the cytoplasm. Omega-3 desaturase (18:0/18:4(6Z,9Z,12Z,15Z))(PC sn-2), encoded by G_301403.
- H2O + Phosphatidylcholine(18:0/18:4(6Z,9Z,12Z,15Z)) → H+ + (6Z,9Z,12Z,15Z)-octadecatetraenoate + 1-18:0-2-lysophosphatidylcholine in the cytoplasm. Phospholipase A2 (18:0/18:4(6Z,9Z,12Z,15Z)) (phosphatidylcholine), encoded by ((G_301837 or G_300088) or G_311105) or G_302917.
- (8Z,11Z,14Z,17Z)-eicosatetraenoyl-CoA + 1-18:0-2-lysophosphatidylcholine → Phosphatidylcholine(18:0/20:4(8Z,11Z,14Z,17Z)) + CoA in the cytoplasm. 2-lysophosphatidylcholine O-acyl transferase (18:0/20:4(8Z,11Z,14Z,17Z)), encoded by G_306112.
- Phosphatidylcholine(18:0/20:4(8Z,11Z,14Z,17Z)) + 2 NADH + Oxygen + 2 Ferricytochrome b5 → 2 NAD+ + Phosphatidylcholine(18:0/20:5(5Z,8Z,11Z,14Z,17Z)) + 2 Ferrocytochrome b5 + 2 H2O in the cytoplasm. Delta 5 desaturase (18:0/20:5(5z,8Z,11Z,14Z,17Z))(PC sn-2), encoded by G_304710.
- (8Z,11Z,14Z)-eicosatrienoyl-CoA + 1-18:0-2-lysophosphatidylcholine → Phosphatidylcholine(18:0/20:3(8Z,11Z,14Z)) + CoA in the cytoplasm. 2-lysophosphatidylcholine O-acyl transferase (18:0/20:3(8Z,11Z,14Z)), encoded by G_306112.
- 2 NADH + Phosphatidylcholine(18:0/20:3(8Z,11Z,14Z)) + Oxygen + 2 Ferricytochrome b5 → Phosphatidylcholine(18:0/20:4(8Z,11Z,14Z,17Z)) + 2 NAD+ + 2 Ferrocytochrome b5 + 2 H2O in the cytoplasm. Omega-3 desaturase (18:0/20:4(8Z,11Z,14Z,17Z))(PC sn-2), encoded by G_301403.
- (7Z,10Z,13Z,16Z,19Z)-docosapentaenoyl-CoA + 1-18:0-2-lysophosphatidylcholine → Phosphatidylcholine(18:0/22:5(7Z,10Z,13Z,16Z,19Z)) + CoA in the cytoplasm. 2-lysophosphatidylcholine O-acyl transferase (18:0/22:5(7Z,10Z,13Z,16Z,19Z)), encoded by G_306112.
- Phosphatidylcholine(18:0/18:3(6Z,9Z,12Z)) + H2O → H+ + (6Z,9Z,12Z)-octadecatrienoic acid + 1-18:0-2-lysophosphatidylcholine in the cytoplasm. Phospholipase A2 (18:0/18:3(6Z,9Z,12Z)) (phosphatidylcholine), encoded by (G_301837 or G_300088) or G_311105.
- Phosphatidylcholine(18:0/18:2(9Z,12Z)) + 2 NADH + Oxygen + 2 Ferricytochrome b5 → 2 NAD+ + Phosphatidylcholine(18:0/18:3(9Z,12Z,15Z)) + 2 Ferrocytochrome b5 + 2 H2O in the cytoplasm. Omega-3 desaturase (18:0/18:3(9Z,12Z,15Z))(PC sn-2), encoded by G_301403.
- 2 NADH + Phosphatidylcholine(18:0/18:3(9Z,12Z,15Z)) + Oxygen + 2 Ferricytochrome b5 → 2 NAD+ + 2 Ferrocytochrome b5 + 2 H2O + Phosphatidylcholine(18:0/18:4(6Z,9Z,12Z,15Z)) in the cytoplasm. Delta-6 desaturase (18:0/18:4(6Z,9Z,12Z,15Z))(PC sn-2), encoded by G_304705.
- 2 NADH + Oxygen + Phosphatidylcholine(22:6(4Z,7Z,10Z,13Z,16Z,19Z)/18:2(9Z,12Z)) + 2 Ferricytochrome b5 → 2 NAD+ + Phosphatidylcholine(22:6(4Z,7Z,10Z,13Z,16Z,19Z)/18:3(9Z,12Z,15Z)) + 2 Ferrocytochrome b5 + 2 H2O in the cytoplasm. Omega-3 desaturase (22:6(4Z,7Z,10Z,13Z,16Z,19Z)/18:3(9Z,12Z,15Z))(PC sn-2), encoded by G_301403.
- 2 NADH + Oxygen + Phosphatidylcholine(18:2(9Z,12Z)/18:2(9Z,12Z)) + 2 Ferricytochrome b5 → 2 NAD+ + Phosphatidylcholine(18:2(9Z,12Z)/18:3(6Z,9Z,12Z)) + 2 Ferrocytochrome b5 + 2 H2O in the cytoplasm. Delta-6 desaturase (18:2(9Z,12Z)/18:3(6Z,9Z,12Z))(PC sn-2), encoded by G_304705.
- Phosphatidylcholine(18:2(9Z,12Z)/18:3(6Z,9Z,12Z)) + H2O → H+ + 1-18:2(9Z,12Z)-2-lysophosphatidylcholine + (6Z,9Z,12Z)-octadecatrienoic acid in the cytoplasm. Phospholipase A2 (18:2(9Z,12Z)/18:3(6Z,9Z,12Z)) (phosphatidylcholine), encoded by (G_301837 or G_300088) or G_311105.
- 1-18:2(9Z,12Z)-2-lysophosphatidylcholine + (8Z,11Z,14Z,17Z)-eicosatetraenoyl-CoA → Phosphatidylcholine(18:2(9Z,12Z)/20:4(8Z,11Z,14Z,17Z)) + CoA in the cytoplasm. 2-lysophosphatidylcholine O-acyl transferase (18:2(9Z,12Z)/20:4(8Z,11Z,14Z,17Z)), encoded by G_306112.
- 2 NADH + Oxygen + Phosphatidylcholine(18:2(9Z,12Z)/20:4(8Z,11Z,14Z,17Z)) + 2 Ferricytochrome b5 → 2 NAD+ + Phosphatidylcholine(18:2(9Z,12Z)/20:5(5Z,8Z,11Z,14Z,17Z)) + 2 Ferrocytochrome b5 + 2 H2O in the cytoplasm. Delta 5 desaturase (18:2(9Z,12Z)/20:5(5z,8Z,11Z,14Z,17Z))(PC sn-2), encoded by G_304710.
- (7Z,10Z,13Z,16Z,19Z)-docosapentaenoyl-CoA + 1-18:2(9Z,12Z)-2-lysophosphatidylcholine → Phosphatidylcholine(18:2(9Z,12Z)/22:5(7Z,10Z,13Z,16Z,19Z)) + CoA in the cytoplasm. 2-lysophosphatidylcholine O-acyl transferase (18:2(9Z,12Z)/22:5(7Z,10Z,13Z,16Z,19Z)), encoded by G_306112.
- 2 NADH + Phosphatidylcholine(18:2(9Z,12Z)/22:5(7Z,10Z,13Z,16Z,19Z)) + Oxygen + 2 Ferricytochrome b5 → 2 NAD+ + Phosphatidylcholine(18:2(9Z,12Z)/22:6(4Z,7Z,10Z,13Z,16Z,19Z)) + 2 Ferrocytochrome b5 + 2 H2O in the cytoplasm. Delta 4 desaturase (18:2(9Z,12Z)/22:6(4Z,7Z,10Z,13Z,16Z,19Z))(PC sn-2), encoded by G_308832.
- (8Z,11Z,14Z)-eicosatrienoyl-CoA + 1-18:2(9Z,12Z)-2-lysophosphatidylcholine → Phosphatidylcholine(18:2(9Z,12Z)/20:3(8Z,11Z,14Z)) + CoA in the cytoplasm. 2-lysophosphatidylcholine O-acyl transferase (18:2(9Z,12Z)/20:3(8Z,11Z,14Z)), encoded by G_306112.
- 2 NADH + Oxygen + Phosphatidylcholine(18:2(9Z,12Z)/20:3(8Z,11Z,14Z)) + 2 Ferricytochrome b5 → 2 NAD+ + 2 Ferrocytochrome b5 + Phosphatidylcholine(18:2(9Z,12Z)/20:4(8Z,11Z,14Z,17Z)) + 2 H2O in the cytoplasm. Omega-3 desaturase (18:2(9Z,12Z)/20:4(8Z,11Z,14Z,17Z))(PC sn-2), encoded by G_301403.
- 2 NADH + Phosphatidylcholine(18:2(9Z,12Z)/18:3(6Z,9Z,12Z)) + Oxygen + 2 Ferricytochrome b5 → 2 NAD+ + 2 Ferrocytochrome b5 + Phosphatidylcholine(18:2(9Z,12Z)/18:4(6Z,9Z,12Z,15Z)) + 2 H2O in the cytoplasm. Omega-3 desaturase (18:2(9Z,12Z)/18:4(6Z,9Z,12Z,15Z))(PC sn-2), encoded by G_301403.
- Phosphatidylcholine(18:2(9Z,12Z)/18:4(6Z,9Z,12Z,15Z)) + H2O → H+ + 1-18:2(9Z,12Z)-2-lysophosphatidylcholine + (6Z,9Z,12Z,15Z)-octadecatetraenoate in the cytoplasm. Phospholipase A2 (18:2(9Z,12Z)/18:4(6Z,9Z,12Z,15Z)) (phosphatidylcholine), encoded by ((G_301837 or G_300088) or G_311105) or G_302917.
- 2 NADH + Oxygen + Phosphatidylcholine(14:0/22:5(7Z,10Z,13Z,16Z,19Z)) + 2 Ferricytochrome b5 → 2 NAD+ + Phosphatidylcholine(14:0/22:6(4Z,7Z,10Z,13Z,16Z,19Z)) + 2 Ferrocytochrome b5 + 2 H2O in the cytoplasm. Delta 4 desaturase (14:0/22:6(4Z,7Z,10Z,13Z,16Z,19Z))(PC sn-2), encoded by G_308832.
- 2 NADH + Oxygen + Phosphatidylcholine(14:0/20:3(8Z,11Z,14Z)) + 2 Ferricytochrome b5 → 2 NAD+ + 2 Ferrocytochrome b5 + Phosphatidylcholine(14:0/20:4(8Z,11Z,14Z,17Z)) + 2 H2O in the cytoplasm. Omega-3 desaturase (14:0/20:4(8Z,11Z,14Z,17Z))(PC sn-2), encoded by G_301403.
- 2 NADH + Oxygen + Phosphatidylcholine(14:0/20:4(8Z,11Z,14Z,17Z)) + 2 Ferricytochrome b5 → 2 NAD+ + 2 Ferrocytochrome b5 + Phosphatidylcholine(14:0/20:5(5Z,8Z,11Z,14Z,17Z)) + 2 H2O in the cytoplasm. Delta 5 desaturase (14:0/20:5(5z,8Z,11Z,14Z,17Z))(PC sn-2), encoded by G_304710.
- 2 NADH + Oxygen + Phosphatidylcholine(18:1(9Z)/18:0) + 2 Ferricytochrome b5 → 2 NAD+ + Phosphatidylcholine(18:2(9Z,12Z)/18:0) + 2 Ferrocytochrome b5 + 2 H2O in the cytoplasm. omega-6 desaturase (18:2(9Z,12Z)/18:0) (PC sn-1), encoded by G_309614.
- 2 NADH + Oxygen + Phosphatidylcholine(14:0/18:2(9Z,12Z)) + 2 Ferricytochrome b5 → 2 NAD+ + Phosphatidylcholine(14:0/18:3(6Z,9Z,12Z)) + 2 Ferrocytochrome b5 + 2 H2O in the cytoplasm. Delta-6 desaturase (14:0/18:3(6Z,9Z,12Z))(PC sn-2), encoded by G_304705.
- Phosphatidylcholine(14:0/18:3(6Z,9Z,12Z)) + H2O → H+ + 1-14:0-2-lysophosphatidylcholine + (6Z,9Z,12Z)-octadecatrienoic acid in the cytoplasm. Phospholipase A2 (14:0/18:3(6Z,9Z,12Z)) (phosphatidylcholine), encoded by (G_301837 or G_300088) or G_311105.
- 1-14:0-2-lysophosphatidylcholine + (8Z,11Z,14Z,17Z)-eicosatetraenoyl-CoA → Phosphatidylcholine(14:0/20:4(8Z,11Z,14Z,17Z)) + CoA in the cytoplasm. 2-lysophosphatidylcholine O-acyl transferase (14:0/20:4(8Z,11Z,14Z,17Z)), encoded by G_306112.
- (7Z,10Z,13Z,16Z,19Z)-docosapentaenoyl-CoA + 1-14:0-2-lysophosphatidylcholine → Phosphatidylcholine(14:0/22:5(7Z,10Z,13Z,16Z,19Z)) + CoA in the cytoplasm. 2-lysophosphatidylcholine O-acyl transferase (14:0/22:5(7Z,10Z,13Z,16Z,19Z)), encoded by G_306112.
- (8Z,11Z,14Z)-eicosatrienoyl-CoA + 1-14:0-2-lysophosphatidylcholine → Phosphatidylcholine(14:0/20:3(8Z,11Z,14Z)) + CoA in the cytoplasm. 2-lysophosphatidylcholine O-acyl transferase (14:0/20:3(8Z,11Z,14Z)), encoded by G_306112.
- Phosphatidylcholine(14:0/18:3(6Z,9Z,12Z)) + 2 NADH + Oxygen + 2 Ferricytochrome b5 → Phosphatidylcholine(14:0/18:4(6Z,9Z,12Z,15Z)) + 2 NAD+ + 2 Ferrocytochrome b5 + 2 H2O in the cytoplasm. Omega-3 desaturase (14:0/18:4(6Z,9Z,12Z,15Z))(PC sn-2), encoded by G_301403.
- Phosphatidylcholine(14:0/18:4(6Z,9Z,12Z,15Z)) + H2O → H+ + 1-14:0-2-lysophosphatidylcholine + (6Z,9Z,12Z,15Z)-octadecatetraenoate in the cytoplasm. Phospholipase A2 (14:0/18:4(6Z,9Z,12Z,15Z)) (phosphatidylcholine), encoded by ((G_301837 or G_300088) or G_311105) or G_302917.
- 2 NADH + Oxygen + Phosphatidylcholine(16:1(9Z)/22:5(7Z,10Z,13Z,16Z,19Z)) + 2 Ferricytochrome b5 → 2 NAD+ + 2 Ferrocytochrome b5 + 2 H2O + Phosphatidylcholine(16:1(9Z)/22:6(4Z,7Z,10Z,13Z,16Z,19Z)) in the cytoplasm. Delta 4 desaturase (16:1(9Z)/22:6(4Z,7Z,10Z,13Z,16Z,19Z))(PC sn-2), encoded by G_308832.
- 2 NADH + Oxygen + Phosphatidylcholine(14:0/18:2(9Z,12Z)) + 2 Ferricytochrome b5 → 2 NAD+ + Phosphatidylcholine(14:0/18:3(9Z,12Z,15Z)) + 2 Ferrocytochrome b5 + 2 H2O in the cytoplasm. Omega-3 desaturase (14:0/18:3(9Z,12Z,15Z))(PC sn-2), encoded by G_301403.
- 2 NADH + Oxygen + Phosphatidylcholine(14:0/18:3(9Z,12Z,15Z)) + 2 Ferricytochrome b5 → Phosphatidylcholine(14:0/18:4(6Z,9Z,12Z,15Z)) + 2 NAD+ + 2 Ferrocytochrome b5 + 2 H2O in the cytoplasm. Delta-6 desaturase (14:0/18:4(6Z,9Z,12Z,15Z))(PC sn-2), encoded by G_304705.
- 2 NADH + Phosphatidylcholine(22:6(4Z,7Z,10Z,13Z,16Z,19Z)/18:1(9Z)) + Oxygen + 2 Ferricytochrome b5 → 2 NAD+ + Phosphatidylcholine(22:6(4Z,7Z,10Z,13Z,16Z,19Z)/18:2(9Z,12Z)) + 2 Ferrocytochrome b5 + 2 H2O in the cytoplasm. omega-6 desaturase (22:6(4Z,7Z,10Z,13Z,16Z,19Z)/18:2(9Z,12Z)) (PC sn-2), encoded by G_309614.
- 2 NADH + Oxygen + Phosphatidylcholine(22:6(4Z,7Z,10Z,13Z,16Z,19Z)/18:2(9Z,12Z)) + 2 Ferricytochrome b5 → 2 NAD+ + 2 Ferrocytochrome b5 + 2 H2O + Phosphatidylcholine(22:6(4Z,7Z,10Z,13Z,16Z,19Z)/18:3(6Z,9Z,12Z)) in the cytoplasm. Delta-6 desaturase (22:6(4Z,7Z,10Z,13Z,16Z,19Z)/18:3(6Z,9Z,12Z))(PC sn-2), encoded by G_304705.
- 2 NADH + Oxygen + Phosphatidylcholine(22:6(4Z,7Z,10Z,13Z,16Z,19Z)/18:3(6Z,9Z,12Z)) + 2 Ferricytochrome b5 → 2 NAD+ + 2 Ferrocytochrome b5 + 2 H2O + Phosphatidylcholine(22:6(4Z,7Z,10Z,13Z,16Z,19Z)/18:4(6Z,9Z,12Z,15Z)) in the cytoplasm. Omega-3 desaturase (22:6(4Z,7Z,10Z,13Z,16Z,19Z)/18:4(6Z,9Z,12Z,15Z))(PC sn-2), encoded by G_301403.
- H2O + Phosphatidylcholine(22:6(4Z,7Z,10Z,13Z,16Z,19Z)/18:4(6Z,9Z,12Z,15Z)) → H+ + 1-22:6(4Z,7Z,10Z,13Z,16Z,19Z)-2-lysophosphatidylcholine + (6Z,9Z,12Z,15Z)-octadecatetraenoate in the cytoplasm. Phospholipase A2 (22:6(4Z,7Z,10Z,13Z,16Z,19Z)/18:4(6Z,9Z,12Z,15Z)) (phosphatidylcholine), encoded by ((G_301837 or G_300088) or G_311105) or G_302917.
- (7Z,10Z,13Z,16Z,19Z)-docosapentaenoyl-CoA + 1-22:6(4Z,7Z,10Z,13Z,16Z,19Z)-2-lysophosphatidylcholine → Phosphatidylcholine(22:6(4Z,7Z,10Z,13Z,16Z,19Z)/22:5(7Z,10Z,13Z,16Z,19Z)) + CoA in the cytoplasm. 2-lysophosphatidylcholine O-acyl transferase (22:6(4Z,7Z,10Z,13Z,16Z,19Z)/22:5(7Z,10Z,13Z,16Z,19Z)), encoded by G_306112.
- (8Z,11Z,14Z)-eicosatrienoyl-CoA + 1-22:6(4Z,7Z,10Z,13Z,16Z,19Z)-2-lysophosphatidylcholine → CoA + Phosphatidylcholine(22:6(4Z,7Z,10Z,13Z,16Z,19Z)/20:3(8Z,11Z,14Z)) in the cytoplasm. 2-lysophosphatidylcholine O-acyl transferase (22:6(4Z,7Z,10Z,13Z,16Z,19Z)/20:3(8Z,11Z,14Z)), encoded by G_306112.
- H2O + Phosphatidylcholine(22:6(4Z,7Z,10Z,13Z,16Z,19Z)/18:3(6Z,9Z,12Z)) → H+ + 1-22:6(4Z,7Z,10Z,13Z,16Z,19Z)-2-lysophosphatidylcholine + (6Z,9Z,12Z)-octadecatrienoic acid in the cytoplasm. Phospholipase A2 (22:6(4Z,7Z,10Z,13Z,16Z,19Z)/18:3(6Z,9Z,12Z)) (phosphatidylcholine), encoded by (G_301837 or G_300088) or G_311105.
- 2 NADH + Oxygen + Phosphatidylcholine(20:5(5Z,8Z,11Z,14Z,17Z)/18:1(9Z)) + 2 Ferricytochrome b5 → 2 NAD+ + Phosphatidylcholine(20:5(5Z,8Z,11Z,14Z,17Z)/18:2(9Z,12Z)) + 2 Ferrocytochrome b5 + 2 H2O in the cytoplasm. omega-6 desaturase (20:5(5Z,8Z,11Z,14Z,17Z)/18:2(9Z,12Z)) (PC sn-2), encoded by G_309614.
- 2 NADH + Phosphatidylcholine(20:5(5Z,8Z,11Z,14Z,17Z)/18:2(9Z,12Z)) + Oxygen + 2 Ferricytochrome b5 → 2 NAD+ + Phosphatidylcholine(20:5(5Z,8Z,11Z,14Z,17Z)/18:3(6Z,9Z,12Z)) + 2 Ferrocytochrome b5 + 2 H2O in the cytoplasm. Delta-6 desaturase (20:5(5Z,8Z,11Z,14Z,17Z)/18:3(6Z,9Z,12Z))(PC sn-2), encoded by G_304705.
- Phosphatidylcholine(20:5(5Z,8Z,11Z,14Z,17Z)/18:3(6Z,9Z,12Z)) + H2O → H+ + 1-20:5(5Z,8Z,11Z,14Z,17Z)-2-lysophosphatidylcholine + (6Z,9Z,12Z)-octadecatrienoic acid in the cytoplasm. Phospholipase A2 (20:5(5Z,8Z,11Z,14Z,17Z)/18:3(6Z,9Z,12Z)) (phosphatidylcholine), encoded by (G_301837 or G_300088) or G_311105.
- 2 NADH + Phosphatidylcholine(20:5(5Z,8Z,11Z,14Z,17Z)/18:2(9Z,12Z)) + Oxygen + 2 Ferricytochrome b5 → 2 NAD+ + Phosphatidylcholine(20:5(5Z,8Z,11Z,14Z,17Z)/18:3(9Z,12Z,15Z)) + 2 Ferrocytochrome b5 + 2 H2O in the cytoplasm. Omega-3 desaturase (20:5(5Z,8Z,11Z,14Z,17Z)/18:3(9Z,12Z,15Z))(PC sn-2), encoded by G_301403.
- 2 NADH + Phosphatidylcholine(20:5(5Z,8Z,11Z,14Z,17Z)/18:3(9Z,12Z,15Z)) + Oxygen + 2 Ferricytochrome b5 → Phosphatidylcholine(20:5(5Z,8Z,11Z,14Z,17Z)/18:4(6Z,9Z,12Z,15Z)) + 2 NAD+ + 2 Ferrocytochrome b5 + 2 H2O in the cytoplasm. Delta-6 desaturase (20:5(5Z,8Z,11Z,14Z,17Z)/18:4(6Z,9Z,12Z,15Z))(PC sn-2), encoded by G_304705.
- 2 NADH + Oxygen + Phosphatidylcholine(16:1(9Z)/18:2(9Z,12Z)) + 2 Ferricytochrome b5 → 2 NAD+ + 2 Ferrocytochrome b5 + 2 H2O + Phosphatidylcholine(16:1(9Z)/18:3(9Z,12Z,15Z)) in the cytoplasm. Omega-3 desaturase (16:1(9Z)/18:3(9Z,12Z,15Z))(PC sn-2), encoded by G_301403.
- 2 NADH + Oxygen + Phosphatidylcholine(16:1(9Z)/18:3(9Z,12Z,15Z)) + 2 Ferricytochrome b5 → 2 NAD+ + Phosphatidylcholine(16:1(9Z)/18:4(6Z,9Z,12Z,15Z)) + 2 Ferrocytochrome b5 + 2 H2O in the cytoplasm. Delta-6 desaturase (16:1(9Z)/18:4(6Z,9Z,12Z,15Z))(PC sn-2), encoded by G_304705.
- Phosphatidylcholine(16:1(9Z)/18:4(6Z,9Z,12Z,15Z)) + H2O → H+ + (6Z,9Z,12Z,15Z)-octadecatetraenoate + 1-16:1(9Z)-2-lysophosphatidylcholine in the cytoplasm. Phospholipase A2 (16:1(9Z)/18:4(6Z,9Z,12Z,15Z)) (phosphatidylcholine), encoded by ((G_301837 or G_300088) or G_311105) or G_302917.
- (8Z,11Z,14Z,17Z)-eicosatetraenoyl-CoA + 1-16:1(9Z)-2-lysophosphatidylcholine → Phosphatidylcholine(16:1(9Z)/20:4(8Z,11Z,14Z,17Z)) + CoA in the cytoplasm. 2-lysophosphatidylcholine O-acyl transferase (16:1(9Z)/20:4(8Z,11Z,14Z,17Z)), encoded by G_306112.
- 2 NADH + Phosphatidylcholine(16:1(9Z)/20:4(8Z,11Z,14Z,17Z)) + Oxygen + 2 Ferricytochrome b5 → 2 NAD+ + 2 Ferrocytochrome b5 + Phosphatidylcholine(16:1(9Z)/20:5(5Z,8Z,11Z,14Z,17Z)) + 2 H2O in the cytoplasm. Delta 5 desaturase (16:1(9Z)/20:5(5z,8Z,11Z,14Z,17Z))(PC sn-2), encoded by G_304710.
- (7Z,10Z,13Z,16Z,19Z)-docosapentaenoyl-CoA + 1-16:1(9Z)-2-lysophosphatidylcholine → CoA + Phosphatidylcholine(16:1(9Z)/22:5(7Z,10Z,13Z,16Z,19Z)) in the cytoplasm. 2-lysophosphatidylcholine O-acyl transferase (16:1(9Z)/22:5(7Z,10Z,13Z,16Z,19Z)), encoded by G_306112.
- (8Z,11Z,14Z)-eicosatrienoyl-CoA + 1-16:1(9Z)-2-lysophosphatidylcholine → CoA + Phosphatidylcholine(16:1(9Z)/20:3(8Z,11Z,14Z)) in the cytoplasm. 2-lysophosphatidylcholine O-acyl transferase (16:1(9Z)/20:3(8Z,11Z,14Z)), encoded by G_306112.
- 2 NADH + Oxygen + Phosphatidylcholine(16:1(9Z)/20:3(8Z,11Z,14Z)) + 2 Ferricytochrome b5 → 2 NAD+ + Phosphatidylcholine(16:1(9Z)/20:4(8Z,11Z,14Z,17Z)) + 2 Ferrocytochrome b5 + 2 H2O in the cytoplasm. Omega-3 desaturase (16:1(9Z)/20:4(8Z,11Z,14Z,17Z))(PC sn-2), encoded by G_301403.
- 2 NADH + Phosphatidylcholine(18:1(9Z)/18:1(9Z)) + Oxygen + 2 Ferricytochrome b5 → Phosphatidylcholine(18:2(9Z,12Z)/18:1(9Z)) + 2 NAD+ + 2 Ferrocytochrome b5 + 2 H2O in the cytoplasm. omega-6 desaturase (18:2(9Z,12Z)/18:1(9Z)) (PC sn-1), encoded by G_309614.
- Phosphatidylcholine(18:2(9Z,12Z)/18:1(9Z)) + 2 NADH + Oxygen + 2 Ferricytochrome b5 → 2 NAD+ + 2 Ferrocytochrome b5 + Phosphatidylcholine(18:2(9Z,12Z)/18:2(9Z,12Z)) + 2 H2O in the cytoplasm. omega-6 desaturase (18:2(9Z,12Z)/18:2(9Z,12Z)) (PC sn-2), encoded by G_309614.
- 2 NADH + Oxygen + Phosphatidylcholine(18:2(9Z,12Z)/18:2(9Z,12Z)) + 2 Ferricytochrome b5 → 2 NAD+ + Phosphatidylcholine(18:2(9Z,12Z)/18:3(9Z,12Z,15Z)) + 2 Ferrocytochrome b5 + 2 H2O in the cytoplasm. Omega-3 desaturase (18:2(9Z,12Z)/18:3(9Z,12Z,15Z))(PC sn-2), encoded by G_301403.
- 2 NADH + Phosphatidylcholine(18:2(9Z,12Z)/18:3(9Z,12Z,15Z)) + Oxygen + 2 Ferricytochrome b5 → 2 NAD+ + 2 Ferrocytochrome b5 + Phosphatidylcholine(18:2(9Z,12Z)/18:4(6Z,9Z,12Z,15Z)) + 2 H2O in the cytoplasm. Delta-6 desaturase (18:2(9Z,12Z)/18:4(6Z,9Z,12Z,15Z))(PC sn-2), encoded by G_304705.
- 2 NADH + Oxygen + Phosphatidylcholine(14:0/18:1(9Z)) + 2 Ferricytochrome b5 → 2 NAD+ + Phosphatidylcholine(14:0/18:2(9Z,12Z)) + 2 Ferrocytochrome b5 + 2 H2O in the cytoplasm. omega-6 desaturase (14:0/18:2(9Z,12Z)) (PC sn-2), encoded by G_309614.
- 2 NADH + Phosphatidylcholine(18:1(9Z)/18:3(6Z,9Z,12Z)) + Oxygen + 2 Ferricytochrome b5 → Phosphatidylcholine(18:1(9Z)/18:4(6Z,9Z,12Z,15Z)) + 2 NAD+ + 2 Ferrocytochrome b5 + 2 H2O in the cytoplasm. Omega-3 desaturase (18:1(9Z)/18:4(6Z,9Z,12Z,15Z))(PC sn-2), encoded by G_301403.
- 2 NADH + Oxygen + Phosphatidylcholine(18:1(9Z)/16:1(9Z)) + 2 Ferricytochrome b5 → 2 NAD+ + 2 Ferrocytochrome b5 + 2 H2O + Phosphatidylcholine(18:2(9Z,12Z)/16:1(9Z)) in the cytoplasm. omega-6 desaturase (18:2(9Z,12Z)/16:1(9Z)) (PC sn-1), encoded by G_309614.
- 2 NADH + Oxygen + Phosphatidylcholine(18:1(9Z)/20:4(5Z,8Z,11Z,14Z)) + 2 Ferricytochrome b5 → 2 NAD+ + Phosphatidylcholine(18:1(9Z)/20:5(5Z,8Z,11Z,14Z,17Z)) + 2 Ferrocytochrome b5 + 2 H2O in the cytoplasm. Omega-3 desaturase (18:1(9Z)/20:5(5Z,8Z,11Z,14Z,17Z))(PC sn-2), encoded by G_301403.
- 2 NADH + Oxygen + Phosphatidylcholine(16:0/18:2(9Z,12Z)) + 2 Ferricytochrome b5 → 2 NAD+ + Phosphatidylcholine(16:0/18:3(9Z,12Z,15Z)) + 2 Ferrocytochrome b5 + 2 H2O in the cytoplasm. Omega-3 desaturase (16:0/18:3(9Z,12Z,15Z))(PC sn-2), encoded by G_301403.
- 2 NADH + Oxygen + Phosphatidylcholine(18:1(9Z)/16:0) + 2 Ferricytochrome b5 → 2 NAD+ + Phosphatidylcholine(18:2(9Z,12Z)/16:0) + 2 Ferrocytochrome b5 + 2 H2O in the cytoplasm. omega-6 desaturase (18:2(9Z,12Z)/16:0) (PC sn-1), encoded by G_309614.
- 2 NADH + Oxygen + Phosphatidylcholine(16:0/18:3(6Z,9Z,12Z)) + 2 Ferricytochrome b5 → Phosphatidylcholine(16:0/18:4(6Z,9Z,12Z,15Z)) + 2 NAD+ + 2 Ferrocytochrome b5 + 2 H2O in the cytoplasm. Omega-3 desaturase (16:0/18:4(6Z,9Z,12Z,15Z))(PC sn-2), encoded by G_301403.
- Phosphatidylcholine(16:0/18:4(6Z,9Z,12Z,15Z)) + H2O → H+ + (6Z,9Z,12Z,15Z)-octadecatetraenoate + 1-16:0-2-lysophosphatidylcholine in the cytoplasm. Phospholipase A2 (16:0/18:4(6Z,9Z,12Z,15Z)) (phosphatidylcholine), encoded by ((G_301837 or G_300088) or G_311105) or G_302917.
- (8Z,11Z,14Z,17Z)-eicosatetraenoyl-CoA + 1-16:0-2-lysophosphatidylcholine → Phosphatidylcholine(16:0/20:4(8Z,11Z,14Z,17Z)) + CoA in the cytoplasm. 2-lysophosphatidylcholine O-acyl transferase (16:0/20:4(8Z,11Z,14Z,17Z)), encoded by G_306112.
- (7Z,10Z,13Z,16Z,19Z)-docosapentaenoyl-CoA + 1-16:0-2-lysophosphatidylcholine → Phosphatidylcholine(16:0/22:5(7Z,10Z,13Z,16Z,19Z)) + CoA in the cytoplasm. 2-lysophosphatidylcholine O-acyl transferase (16:0/22:5(7Z,10Z,13Z,16Z,19Z)), encoded by G_306112.
- 2 NADH + Oxygen + Phosphatidylcholine(16:0/22:5(7Z,10Z,13Z,16Z,19Z)) + 2 Ferricytochrome b5 → Phosphatidylcholine(16:0/22:6(4Z,7Z,10Z,13Z,16Z,19Z)) + 2 NAD+ + 2 Ferrocytochrome b5 + 2 H2O in the cytoplasm. Delta 4 desaturase (16:0/22:6(4Z,7Z,10Z,13Z,16Z,19Z))(PC sn-2), encoded by G_308832.
- (8Z,11Z,14Z)-eicosatrienoyl-CoA + 1-16:0-2-lysophosphatidylcholine → Phosphatidylcholine(16:0/20:3(8Z,11Z,14Z)) + CoA in the cytoplasm. 2-lysophosphatidylcholine O-acyl transferase (16:0/20:3(8Z,11Z,14Z)), encoded by G_306112.
- 2 NADH + Phosphatidylcholine(16:0/20:3(8Z,11Z,14Z)) + Oxygen + 2 Ferricytochrome b5 → 2 NAD+ + Phosphatidylcholine(16:0/20:4(8Z,11Z,14Z,17Z)) + 2 Ferrocytochrome b5 + 2 H2O in the cytoplasm. Omega-3 desaturase (16:0/20:4(8Z,11Z,14Z,17Z))(PC sn-2), encoded by G_301403.
- 2 NADH + Oxygen + Phosphatidylcholine(14:0/20:4(5Z,8Z,11Z,14Z)) + 2 Ferricytochrome b5 → 2 NAD+ + 2 Ferrocytochrome b5 + Phosphatidylcholine(14:0/20:5(5Z,8Z,11Z,14Z,17Z)) + 2 H2O in the cytoplasm. Omega-3 desaturase (14:0/20:5(5Z,8Z,11Z,14Z,17Z))(PC sn-2), encoded by G_301403.
- 2 NADH + Phosphatidylcholine(16:1(9Z)/20:4(5Z,8Z,11Z,14Z)) + Oxygen + 2 Ferricytochrome b5 → 2 NAD+ + 2 Ferrocytochrome b5 + Phosphatidylcholine(16:1(9Z)/20:5(5Z,8Z,11Z,14Z,17Z)) + 2 H2O in the cytoplasm. Omega-3 desaturase (16:1(9Z)/20:5(5Z,8Z,11Z,14Z,17Z))(PC sn-2), encoded by G_301403.
- 2 NADH + Oxygen + Phosphatidylcholine(22:6(4Z,7Z,10Z,13Z,16Z,19Z)/20:4(5Z,8Z,11Z,14Z)) + 2 Ferricytochrome b5 → 2 NAD+ + 2 Ferrocytochrome b5 + 2 H2O + Phosphatidylcholine(22:6(4Z,7Z,10Z,13Z,16Z,19Z)/20:5(5Z,8Z,11Z,14Z,17Z)) in the cytoplasm. Omega-3 desaturase (22:6(4Z,7Z,10Z,13Z,16Z,19Z)/20:5(5Z,8Z,11Z,14Z,17Z))(PC sn-2), encoded by G_301403.
- 2 NADH + Oxygen + Phosphatidylcholine(16:1(9Z)/18:1(9Z)) + 2 Ferricytochrome b5 → 2 NAD+ + 2 Ferrocytochrome b5 + Phosphatidylcholine(16:1(9Z)/18:2(9Z,12Z)) + 2 H2O in the cytoplasm. omega-6 desaturase (16:1(9Z)/18:2(9Z,12Z)) (PC sn-2), encoded by G_309614.
- 2 NADH + Oxygen + Phosphatidylcholine(16:1(9Z)/18:2(9Z,12Z)) + 2 Ferricytochrome b5 → 2 NAD+ + 2 Ferrocytochrome b5 + 2 H2O + Phosphatidylcholine(16:1(9Z)/18:3(6Z,9Z,12Z)) in the cytoplasm. Delta-6 desaturase (16:1(9Z)/18:3(6Z,9Z,12Z))(PC sn-2), encoded by G_304705.
- H2O + Phosphatidylcholine(16:1(9Z)/18:3(6Z,9Z,12Z)) → H+ + (6Z,9Z,12Z)-octadecatrienoic acid + 1-16:1(9Z)-2-lysophosphatidylcholine in the cytoplasm. Phospholipase A2 (16:1(9Z)/18:3(6Z,9Z,12Z)) (phosphatidylcholine), encoded by (G_301837 or G_300088) or G_311105.
- 2 NADH + Oxygen + Phosphatidylcholine(16:1(9Z)/18:3(6Z,9Z,12Z)) + 2 Ferricytochrome b5 → 2 NAD+ + Phosphatidylcholine(16:1(9Z)/18:4(6Z,9Z,12Z,15Z)) + 2 Ferrocytochrome b5 + 2 H2O in the cytoplasm. Omega-3 desaturase (16:1(9Z)/18:4(6Z,9Z,12Z,15Z))(PC sn-2), encoded by G_301403.
- 2 NADH + Phosphatidylcholine(18:1(9Z)/14:0) + Oxygen + 2 Ferricytochrome b5 → 2 NAD+ + 2 Ferrocytochrome b5 + 2 H2O + Phosphatidylcholine(18:2(9Z,12Z)/14:0) in the cytoplasm. omega-6 desaturase (18:2(9Z,12Z)/14:0) (PC sn-1), encoded by G_309614.
- 2 NADH + Phosphatidylcholine(18:0/20:4(5Z,8Z,11Z,14Z)) + Oxygen + 2 Ferricytochrome b5 → 2 NAD+ + Phosphatidylcholine(18:0/20:5(5Z,8Z,11Z,14Z,17Z)) + 2 Ferrocytochrome b5 + 2 H2O in the cytoplasm. Omega-3 desaturase (18:0/20:5(5Z,8Z,11Z,14Z,17Z))(PC sn-2), encoded by G_301403.
- 2 NADH + Oxygen + Phosphatidylcholine(18:1(9Z)/18:2(9Z,12Z)) + 2 Ferricytochrome b5 → 2 NAD+ + Phosphatidylcholine(18:1(9Z)/18:3(6Z,9Z,12Z)) + 2 Ferrocytochrome b5 + 2 H2O in the cytoplasm. Delta-6 desaturase (18:1(9Z)/18:3(6Z,9Z,12Z))(PC sn-2), encoded by G_304705.
- Phosphatidylcholine(18:1(9Z)/18:3(6Z,9Z,12Z)) + H2O → H+ + (6Z,9Z,12Z)-octadecatrienoic acid + 1-18:1(9Z)-2-lysophosphatidylcholine in the cytoplasm. Phospholipase A2 (18:1(9Z)/18:3(6Z,9Z,12Z)) (phosphatidylcholine), encoded by (G_301837 or G_300088) or G_311105.
- 2 NADH + Oxygen + Phosphatidylcholine(18:1(9Z)/18:2(9Z,12Z)) + 2 Ferricytochrome b5 → 2 NAD+ + 2 Ferrocytochrome b5 + Phosphatidylcholine(18:2(9Z,12Z)/18:2(9Z,12Z)) + 2 H2O in the cytoplasm. omega-6 desaturase (18:2(9Z,12Z)/18:2(9Z,12Z)) (PC sn-1), encoded by G_309614.
- 2 NADH + Oxygen + Phosphatidylcholine(18:1(9Z)/18:2(9Z,12Z)) + 2 Ferricytochrome b5 → 2 NAD+ + 2 Ferrocytochrome b5 + 2 H2O + Phosphatidylcholine(18:1(9Z)/18:3(9Z,12Z,15Z)) in the cytoplasm. Omega-3 desaturase (18:1(9Z)/18:3(9Z,12Z,15Z))(PC sn-2), encoded by G_301403.
- 3 H+ + 2 NADPH + (5Z,8Z,11Z,14Z,17Z)-eicosapentaenoyl-CoA + Malonyl-CoA → 2 NADP+ + CO2 + (7Z,10Z,13Z,16Z,19Z)-docosapentaenoyl-CoA + H2O + CoA in the cytoplasm. Delta 5 elongase (docosapentanoic acid forming), encoded by G_301640 or G_304859.
- 2 NADH + Oxygen + Phosphatidylcholine(16:0/20:4(5Z,8Z,11Z,14Z)) + 2 Ferricytochrome b5 → 2 NAD+ + 2 Ferrocytochrome b5 + Phosphatidylcholine(16:0/20:5(5Z,8Z,11Z,14Z,17Z)) + 2 H2O in the cytoplasm. Omega-3 desaturase (16:0/20:5(5Z,8Z,11Z,14Z,17Z))(PC sn-2), encoded by G_301403.
- 2 NADH + Oxygen + Phosphatidylcholine(18:2(9Z,12Z)/20:4(5Z,8Z,11Z,14Z)) + 2 Ferricytochrome b5 → 2 NAD+ + Phosphatidylcholine(18:2(9Z,12Z)/20:5(5Z,8Z,11Z,14Z,17Z)) + 2 Ferrocytochrome b5 + 2 H2O in the cytoplasm. Omega-3 desaturase (18:2(9Z,12Z)/20:5(5Z,8Z,11Z,14Z,17Z))(PC sn-2), encoded by G_301403.
- 2 NADH + Oxygen + Phosphatidylcholine(16:0/18:1(9Z)) + 2 Ferricytochrome b5 → 2 NAD+ + Phosphatidylcholine(16:0/18:2(9Z,12Z)) + 2 Ferrocytochrome b5 + 2 H2O in the cytoplasm. omega-6 desaturase (16:0/18:2(9Z,12Z)) (PC sn-2), encoded by G_309614.
- 2 NADH + Oxygen + Phosphatidylcholine(16:0/18:2(9Z,12Z)) + 2 Ferricytochrome b5 → 2 NAD+ + Phosphatidylcholine(16:0/18:3(6Z,9Z,12Z)) + 2 Ferrocytochrome b5 + 2 H2O in the cytoplasm. Delta-6 desaturase (16:0/18:3(6Z,9Z,12Z))(PC sn-2), encoded by G_304705.
- Phosphatidylcholine(16:0/18:3(6Z,9Z,12Z)) + H2O → H+ + 1-16:0-2-lysophosphatidylcholine + (6Z,9Z,12Z)-octadecatrienoic acid in the cytoplasm. Phospholipase A2 (16:0/18:3(6Z,9Z,12Z)) (phosphatidylcholine), encoded by (G_301837 or G_300088) or G_311105.
- Phosphatidylcholine(20:5(5Z,8Z,11Z,14Z,17Z)/20:4(5Z,8Z,11Z,14Z)) + 2 NADH + Oxygen + 2 Ferricytochrome b5 → Phosphatidylcholine(20:5(5Z,8Z,11Z,14Z,17Z)/20:5(5Z,8Z,11Z,14Z,17Z)) + 2 NAD+ + 2 Ferrocytochrome b5 + 2 H2O in the cytoplasm. Omega-3 desaturase (20:5(5Z,8Z,11Z,14Z,17Z)/20:5(5Z,8Z,11Z,14Z,17Z))(PC sn-2), encoded by G_301403.